Aliivibrio_sp_A2_bc49_testmultiplegenomes (TheMEMOLab/SalmonMicrobialGenomeAtlas_SMGA): Nicotinate and nicotinamide metabolism
Organism: an organism or community that the file does not name
14 reactions and 17 genes.
The model file names no subsystems; reactions are grouped by the subsystem or pathway that their identifiers have in BiGG, VMH, KEGG or MetaCyc, so a group may be only a fragment of its pathway.

reaction | equation | compartment | EC | gene rule | PMID
R_rxn00076: NAD plus phosphohydrolase | H2O + Nicotinamide adenine dinucleotide => 2 H+ + AMP + NMN | cytosol | 3.6.1.22, 3.6.1.9 | Aliivibrio_sp._A2_bc49__testmultiplegenomes.RAST.CDS.2600 | -
R_rxn00105: ATP nicotinamide nucleotide adenylyltransferase | ATP + NMN => Diphosphate + Nicotinamide adenine dinucleotide | cytosol | 2.7.7.1, 2.7.7.18 | Aliivibrio_sp._A2_bc49__testmultiplegenomes.RAST.CDS.3422 | -
R_rxn01669: Nicotinamide D ribonucleotide amidohydrolase | H2O + NMN <=> Ammonium + Nicotinate D-ribonucleotide | cytosol | 3.5.1.42 | Aliivibrio_sp._A2_bc49__testmultiplegenomes.RAST.CDS.1866 | -
R_rxn02155: ATP nicotinamide nucleotide adenylyltransferase | ATP + Nicotinate D-ribonucleotide <=> Diphosphate + Deamino-NAD+ | cytosol | 2.7.7.1, 2.7.7.18 | Aliivibrio_sp._A2_bc49__testmultiplegenomes.RAST.CDS.3422 | -
R_rxn00138: deamido NAD plus ammonia ligase AMP forming | ATP + Ammonium + Deamino-NAD+ => 2 H+ + Diphosphate + AMP + Nicotinamide adenine dinucleotide | cytosol | 6.3.1.5, 6.3.5.1 | Aliivibrio_sp._A2_bc49__testmultiplegenomes.RAST.CDS.3421 | -
R_rxn02400: Nicotinate D ribonucleotide phosphohydrolase | H2O + Nicotinate D-ribonucleotide => Phosphate + Nicotinate D-ribonucleoside | cytosol | 3.1.3.5 | Aliivibrio_sp._A2_bc49__testmultiplegenomes.RAST.CDS.210 or (Aliivibrio_sp._A2_bc49__testmultiplegenomes.RAST.CDS.1603 or Aliivibrio_sp._A2_bc49__testmultiplegenomes.RAST.CDS.3233) or (Aliivibrio_sp._A2_bc49__testmultiplegenomes.RAST.CDS.210 or Aliivibrio_sp._A2_bc49__testmultiplegenomes.RAST.CDS.2374) | -
R_rxn01647: Nicotinate D ribonucleoside orthophosphate ribosyltransferase | Phosphate + Nicotinate D-ribonucleoside <=> H+ + Alpha-D-Ribose 1-phosphate + Nicotinate | cytosol | 2.4.2.1 | Aliivibrio_sp._A2_bc49__testmultiplegenomes.RAST.CDS.3242 or Aliivibrio_sp._A2_bc49__testmultiplegenomes.RAST.CDS.1895 | -
R_rxn01646: N Ribosylnicotinamide orthophosphate ribosyltransferase | Phosphate + N Ribosylnicotinamide <=> H+ + Alpha-D-Ribose 1-phosphate + Nicotinamide | cytosol | 2.4.2.1 | Aliivibrio_sp._A2_bc49__testmultiplegenomes.RAST.CDS.1895 or Aliivibrio_sp._A2_bc49__testmultiplegenomes.RAST.CDS.3242 | -
R_rxn01670: Nicotinamide ribonucleotide phosphohydrolase | H2O + NMN => Phosphate + N Ribosylnicotinamide | cytosol | 3.1.3.5 | (Aliivibrio_sp._A2_bc49__testmultiplegenomes.RAST.CDS.3233 or Aliivibrio_sp._A2_bc49__testmultiplegenomes.RAST.CDS.1603) or Aliivibrio_sp._A2_bc49__testmultiplegenomes.RAST.CDS.210 | -
R_rxn00077: ATP NAD plus 2 phosphotransferase | ATP + Nicotinamide adenine dinucleotide <=> H+ + ADP + Nicotinamide adenine dinucleotide phosphate | cytosol | 2.7.1.23 | Aliivibrio_sp._A2_bc49__testmultiplegenomes.RAST.CDS.250 | -
R_rxn00083: NADPH NAD plus oxidoreductase | Nicotinamide adenine dinucleotide + Nicotinamide adenine dinucleotide phosphate - reduced => Nicotinamide adenine dinucleotide - reduced + Nicotinamide adenine dinucleotide phosphate | cytosol | 1.6.1.1, 1.6.1.2, 1.6.1.3 | Aliivibrio_sp._A2_bc49__testmultiplegenomes.RAST.CDS.3437 or Aliivibrio_sp._A2_bc49__testmultiplegenomes.RAST.CDS.2563 or Aliivibrio_sp._A2_bc49__testmultiplegenomes.RAST.CDS.3437 or Aliivibrio_sp._A2_bc49__testmultiplegenomes.RAST.CDS.3438 | -
R_rxn00338: L aspartate oxygen oxidoreductase | O2 + L-Aspartate => H+ + Hydrogen peroxide + Iminoaspartate | cytosol | 1.4.3.16 | Aliivibrio_sp._A2_bc49__testmultiplegenomes.RAST.CDS.184 | -
R_rxn02988: glycerone phosphate iminosuccinate alkyltransferase cyclizing | Iminoaspartate + Dihydroxyacetone phosphate => 2 H2O + Phosphate + Quinolinate | cytosol | 2.5.1.72 | Aliivibrio_sp._A2_bc49__testmultiplegenomes.RAST.CDS.1392 | -
R_rxn02402: Nicotinate nucleotide pyrophosphate phosphoribosyltransferase carboxylating | H+ + 5-Phospho-alpha-D-ribose 1-diphosphate + Quinolinate => Diphosphate + CO2 + Nicotinate D-ribonucleotide | cytosol | 2.4.2.19 | Aliivibrio_sp._A2_bc49__testmultiplegenomes.RAST.CDS.92 | -

Genes: Aliivibrio_sp._A2_bc49__testmultiplegenomes.RAST.CDS.2600, Aliivibrio_sp._A2_bc49__testmultiplegenomes.RAST.CDS.250, Aliivibrio_sp._A2_bc49__testmultiplegenomes.RAST.CDS.3437, Aliivibrio_sp._A2_bc49__testmultiplegenomes.RAST.CDS.2563, Aliivibrio_sp._A2_bc49__testmultiplegenomes.RAST.CDS.3438, Aliivibrio_sp._A2_bc49__testmultiplegenomes.RAST.CDS.3422, Aliivibrio_sp._A2_bc49__testmultiplegenomes.RAST.CDS.3421, Aliivibrio_sp._A2_bc49__testmultiplegenomes.RAST.CDS.184, Aliivibrio_sp._A2_bc49__testmultiplegenomes.RAST.CDS.1895, Aliivibrio_sp._A2_bc49__testmultiplegenomes.RAST.CDS.3242, Aliivibrio_sp._A2_bc49__testmultiplegenomes.RAST.CDS.1866, Aliivibrio_sp._A2_bc49__testmultiplegenomes.RAST.CDS.3233, Aliivibrio_sp._A2_bc49__testmultiplegenomes.RAST.CDS.1603, Aliivibrio_sp._A2_bc49__testmultiplegenomes.RAST.CDS.210, Aliivibrio_sp._A2_bc49__testmultiplegenomes.RAST.CDS.2374, Aliivibrio_sp._A2_bc49__testmultiplegenomes.RAST.CDS.92, Aliivibrio_sp._A2_bc49__testmultiplegenomes.RAST.CDS.1392